One subsystem of 1114 (emmaatlls/git_repository_emma), a genome-scale metabolic model of an organism or community that the file does not name: 15 reactions and 17 genes.
The model file names no subsystems; reactions are grouped by the subsystem or pathway that their identifiers have in BiGG, VMH, KEGG or MetaCyc, so a group may be only a fragment of its pathway.

1. Aspartate kinase, EC 2.7.2.4
   L-Aspartate + ATP <=> 4-Phospho-L-aspartate + ADP  (cytosol)
   Genes: OCMEHE_00483
   Rhea 23776, 23777; KEGG R00480; MetaNetX MNXR96085

2. Aspartate-semialdehyde dehydrogenase, EC 1.2.1.11
   L-Aspartate 4-semialdehyde + NADP+ + Phosphate <=> 4-Phospho-L-aspartate + H+ + NADPH  (cytosol)
   Genes: OCMEHE_00482
   Rhea 24284, 24285; KEGG R02291; MetaNetX MNXR96039

3. L-allo-threonine dehydrogenase, EC 1.1.1.381
   L-Allo-threonine + NADP+ <=> L-2-Amino-3-oxobutanoate + H+ + NADPH  (cytosol)
   Genes: OCMEHE_00041 or OCMEHE_02151
   Rhea 30055, 30056; KEGG R10851; MetaNetX MNXR96121

4. Homoserine dehydrogenase (NADPH), EC 1.1.1.3
   L-Homoserine + NADP+ <=> L-Aspartate 4-semialdehyde + H+ + NADPH  (cytosol)
   Genes: OCMEHE_00002
   Rhea 15761, 15762; KEGG R01775; MetaNetX MNXR100734

5. Dihydrodipicolinate synthase
   L-Aspartate 4-semialdehyde + Pyruvate => 2,3-Dihydrodipicolinate + 2 H2O + H+  (cytosol)
   Genes: OCMEHE_03047
   Rhea 14845, 14846; MetaNetX MNXR125801

6. Dihydrodipicolinate reductase (NADPH), EC 1.3.1.26
   2,3-Dihydrodipicolinate + H+ + NADPH => NADP+ + 2,3,4,5-Tetrahydrodipicolinate  (cytosol)
   Genes: OCMEHE_03055
   MetaNetX MNXR134418

7. Tetrahydrodipicolinate succinylase, EC 2.3.1.117
   H2O + Succinyl-CoA + 2,3,4,5-Tetrahydrodipicolinate => CoA + N-Succinyl-2-L-amino-6-oxoheptanedioate  (cytosol)
   Genes: OCMEHE_00195
   Rhea 17325, 17326; KEGG R04365; MetaNetX MNXR104806

8. Succinyldiaminopimelate transaminase, EC 2.6.1.17
   2-Oxoglutarate + N-Succinyl-LL-2,6-diaminoheptanedioate <=> L-Glutamate + N-Succinyl-2-L-amino-6-oxoheptanedioate  (cytosol)
   Genes: OCMEHE_00137 or OCMEHE_00198 or OCMEHE_02966
   Rhea 11960, 11961; KEGG R04475; MetaNetX MNXR104301

9. Homoserine kinase, EC 2.7.1.39
   ATP + L-Homoserine => ADP + H+ + O-Phospho-L-homoserine  (cytosol)
   Genes: OCMEHE_03217
   Rhea 13985, 13986; KEGG R01771; MetaNetX MNXR100737

10. Threonine synthase, EC 4.2.3.1
   H2O + O-Phospho-L-homoserine => Phosphate + L-Threonine  (cytosol)
   Genes: OCMEHE_00001
   Rhea 10840, 10841; KEGG R01466; MetaNetX MNXR104846

11. Threonine aldolase, EC 4.1.2.48, 4.1.2.5
   L-Threonine => Acetaldehyde + Glycine  (cytosol)
   Genes: OCMEHE_00944
   Rhea 19625, 19626; KEGG R00751; MetaNetX MNXR104833

12. Succinyl-diaminopimelate desuccinylase, EC 3.5.1.18
   H2O + N-Succinyl-LL-2,6-diaminoheptanedioate => LL-2,6-Diaminoheptanedioate + Succinate  (cytosol)
   Genes: OCMEHE_00194
   Rhea 22608, 22609; KEGG R02734; MetaNetX MNXR104300

13. Diaminopimelate epimerase, EC 5.1.1.7
   LL-2,6-Diaminoheptanedioate <=> Meso-2,6-Diaminoheptanedioate  (cytosol)
   Genes: OCMEHE_03032
   Rhea 15393, 15394; KEGG R02735; MetaNetX MNXR97143

14. Diaminopimelate decarboxylase, EC 4.1.1.20
   Meso-2,6-Diaminoheptanedioate + H+ => CO2 + L-Lysine  (cytosol)
   Genes: OCMEHE_00003
   Rhea 15101, 15102; KEGG R00451; MetaNetX MNXR97141

15. L-allo-Threonine Aldolase
   L-Allo-threonine => Acetaldehyde + Glycine  (cytosol)
   Genes: OCMEHE_00944

Subsystem: Threonine and Lysine Metabolism